Pathway: Tryptophan metabolism - Cupriavidus sp. Agwp_2
KEGG pathway cupa00380
Organism: Cupriavidus sp. Agwp_2 (Prokaryotes > Bacteria > Betaproteobacteria > Cupriavidus)
Derived from the reference map by orthology, which does not show that the pathway is active here.
Class: Metabolism > Amino acid metabolism

[Tryptophan metabolism, tryptophan => kynurenine => 2-aminomuconate (module M00038, partly present)]
1) L-Tryptophan => L-Formylkynurenine. L-Tryptophan + Oxygen <=> L-Formylkynurenine (R00678, EC 1.13.11.11). Catalysed by tryptophan 2,3-dioxygenase: kynA (LPA45_12965).
2) L-Formylkynurenine => L-Kynurenine. L-Formylkynurenine + H2O <=> Formate + L-Kynurenine (R01959, EC 3.5.1.9). Catalysed by arylformamidase: kynB (LPA45_12955).
3) L-Kynurenine => 3-Hydroxy-L-kynurenine. Reaction R01960. No gene is listed for this step.
4) 3-Hydroxy-L-kynurenine => 3-Hydroxyanthranilate. 3-Hydroxy-L-kynurenine + H2O <=> 3-Hydroxyanthranilate + L-Alanine (R02668, EC 3.7.1.3). Catalysed by kynureninase: kynU (LPA45_12960).
5) 3-Hydroxyanthranilate => 2-Amino-3-carboxymuconate semialdehyde. Reaction R02665. No gene is listed for this step.
6) 2-Amino-3-carboxymuconate semialdehyde => 2-Aminomuconate semialdehyde. Reaction R04323. No gene is listed for this step.
7) 2-Aminomuconate semialdehyde => 2-Aminomuconate. 2-Aminomuconate semialdehyde + NAD+ + H2O <=> 2-Aminomuconate + H+ + NADH (R03889, EC 1.2.1.32). Catalysed by aminomuconate-semialdehyde/2-hydroxymuconate-6-semialdehyde dehydrogenase: LPA45_24440.

[Further reactions]
  3-Hydroxyanthranilate => Cinnavalininate. 2 3-Hydroxyanthranilate + 4 Oxygen <=> Cinnavalininate + 2 Superoxide + 2 Hydrogen peroxide + 2 H+ (R02670, EC 1.11.1.21, 1.11.1.6). Catalysed by catalase: LPA45_14430, LPA45_24490; catalase-peroxidase: katG (LPA45_12775).
  Indole-3-acetaldehyde => Indole-3-acetate. Indole-3-acetaldehyde + NAD+ + H2O <=> Indole-3-acetate + NADH + H+ (R02678, EC 1.2.1.3). Catalysed by aldehyde dehydrogenase (NAD+): LPA45_03630, LPA45_08260, LPA45_08830, LPA45_18325.
  (Indol-3-yl)acetamide => Indole-3-acetate. (Indol-3-yl)acetamide + H2O <=> Indole-3-acetate + Ammonia (R03096, EC 3.5.1.4). Catalysed by amidase: LPA45_06625, LPA45_08205, LPA45_27835, LPA45_29445.
  L-Formylkynurenine => Formylanthranilate. L-Formylkynurenine + H2O <=> Formylanthranilate + L-Alanine (R03936, EC 3.7.1.3). Catalysed by kynureninase: kynU.
  Formylanthranilate => Anthranilate. Formylanthranilate + H2O <=> Formate + Anthranilate (R00988, EC 3.5.1.9). Catalysed by arylformamidase: kynB.
  L-Kynurenine => Anthranilate. L-Kynurenine + H2O <=> Anthranilate + L-Alanine (R00987, EC 3.7.1.3). Catalysed by kynureninase: kynU.
  2-Oxoadipate => Glutaryl-CoA. 2-Oxoadipate + CoA + NAD+ <=> Glutaryl-CoA + CO2 + NADH + H+ (R01933, EC 1.2.1.-). Catalysed by dihydrolipoyl dehydrogenase: lpdA (LPA45_06200), lpdA (LPA45_10640), LPA45_21570; 2-oxoglutarate dehydrogenase E2 component (dihydrolipoamide succinyltransferase): odhB (LPA45_10645).
  Glutaryl-CoA => Crotonoyl-CoA. Glutaryl-CoA + Electron-transferring flavoprotein <=> Crotonoyl-CoA + Reduced electron-transferring flavoprotein + CO2 (R02488, EC 1.3.8.6). Catalysed by glutaryl-CoA dehydrogenase: LPA45_12975.
  Crotonoyl-CoA => (S)-3-Hydroxybutanoyl-CoA. (S)-3-Hydroxybutanoyl-CoA <=> Crotonoyl-CoA + H2O (R03026, EC 4.2.1.17). Catalysed by enoyl-CoA hydratase: LPA45_15460.
  Acetoacetyl-CoA => Acetyl-CoA. 2 Acetyl-CoA <=> CoA + Acetoacetyl-CoA (R00238, EC 2.3.1.9). Catalysed by acetyl-CoA C-acetyltransferase: LPA45_00645, LPA45_06485, LPA45_06510, LPA45_18950, LPA45_19395.
  5-Hydroxy-N-formylkynurenine => 5-Hydroxykynurenine. 5-Hydroxy-N-formylkynurenine + H2O <=> 5-Hydroxykynurenine + Formate (R04911, EC 3.5.1.9). Catalysed by arylformamidase: kynB.
  5-Hydroxyindoleacetaldehyde => 5-Hydroxyindoleacetate. 5-Hydroxyindoleacetaldehyde + NAD+ + H2O <=> 5-Hydroxyindoleacetate + H+ + NADH (R04903, EC 1.2.1.3). Catalysed by aldehyde dehydrogenase (NAD+): LPA45_03630, LPA45_08260, LPA45_08830, LPA45_18325.
  Melatonin => 6-Hydroxymelatonin. Melatonin + [Reduced NADPH---hemoprotein reductase] + Oxygen <=> 6-Hydroxymelatonin + [Oxidized NADPH---hemoprotein reductase] + H2O (R03629, EC 1.14.14.1). Catalysed by cytochrome P450 / NADPH-cytochrome P450 reductase: LPA45_22990.
